Pathway: Vibrio cholerae infection - Shewanella sp. MR-4
KEGG pathway she05110
Organism: Shewanella sp. MR-4 (Prokaryotes > Bacteria > other Gammaproteobacteria > Shewanella)
Derived from the reference map by orthology, which does not show that the pathway is active here.
Class: Human Diseases > Infectious disease: bacterial

Genes:
- Shewmr4_2515: vibriolysin. Metallo peptidase. MEROPS family M04 [K08604; EC 3.4.24.25]
